Drug metabolism in Escherichia coli 09BKT078844 (part 2 of 2)
Subsystem of AGORA2 Escherichia coli 09BKT078844, a genome-scale metabolic model of Escherichia coli 09BKT078844, version 2.01. It holds 184 reactions and 5 genes.

94. M2 Glucuronide beta-glucuronidase (GMFL_MII_GLC_GLCAASE)
   M2 Glucuronide + H2O -> D-glucuronate + Gemfibrozil M2 (Benzyl Alcohol Metabolite) + H+  (cytosol)
   Genes: 1081887.3.2186_56.peg or 1081887.3.2187_56.peg

95. M1 Glucuronide beta-glucuronidase (GMFL_MI_GLC_GLCAASE)
   M1 Glucuronide + H2O -> D-glucuronate + Gemfibrozil M1 (4-Ring Hydroxylated Metabolite) + H+  (cytosol)
   Genes: 1081887.3.2186_56.peg or 1081887.3.2187_56.peg

96. glucuronide-thiomethyl-acetaminophen conjugate beta-glucuronidase (GTACMP_GLCAASE)
   glucuronide-thiomethyl-acetaminophen conjugate + H2O -> D-glucuronate + thiomethyl-conjugate-acetaminophen  (cytosol)
   Genes: 1081887.3.2186_56.peg or 1081887.3.2187_56.peg

97. H+/K+ Gastric/Non-Gastric P-ATPase And ABC ATPase, periplasmatic (HKtpp), EC 3.6.3.10, 3.6.3.12
   ATP [cytosol] + H2O [cytosol] + potassium [periplasm] -> ADP [cytosol] + H+ [periplasm] + potassium [cytosol] + phosphate [cytosol]

98. Hesperetin 3 7-Diglucuronide beta-glucuronidase (HST_37_DIGLC_GLCAASE)
   H2O + Hesperetin 3,7-Diglucuronide -> D-glucuronate + Hesperetin 7-O-Glucuronide (Aglycone Of Hesperidin)  (cytosol)
   Genes: 1081887.3.2186_56.peg or 1081887.3.2187_56.peg

99. Hesperetin 7-O-Glucuronide (Aglycone Of Hesperidin) beta-glucuronidase (HST_7_GLC_GLCAASE)
   H2O + Hesperetin 7-O-Glucuronide (Aglycone Of Hesperidin) -> D-glucuronate + Hesperetin  (cytosol)
   Genes: 1081887.3.2186_56.peg or 1081887.3.2187_56.peg

100. Hesperetin 3 7-Diglucuronide beta-glucuronidase (HST_37_DIGLC_GLCAASE2)
   H2O + Hesperetin 3,7-Diglucuronide -> D-glucuronate + Hesperetin 3-O-Glucuronide (Aglycone Of Hesperidin)  (cytosol)
   Genes: 1081887.3.2186_56.peg or 1081887.3.2187_56.peg

101. Hesperetin 3-O-Glucuronide (Aglycone Of Hesperidin) beta-glucuronidase (HST_3_GLC_GLCAASE)
   H2O + Hesperetin 3-O-Glucuronide (Aglycone Of Hesperidin) -> D-glucuronate + Hesperetin  (cytosol)
   Genes: 1081887.3.2186_56.peg or 1081887.3.2187_56.peg

102. Hesperetin 3-O-Glucuronide 7-Sulfate beta-glucuronidase (HST_3GLC_7S_GLCAASE)
   H2O + Hesperetin 3-O-Glucuronide 7-Sulfate -> D-glucuronate + H+ + Hesperetin 7-O-Sulfate  (cytosol)
   Genes: 1081887.3.2186_56.peg or 1081887.3.2187_56.peg

103. Hesperetin 7-O-Glucuronide 3-Sulfate beta-glucuronidase (HST_7GLC_3S_GLCAASE)
   H2O + Hesperetin 7-O-Glucuronide 3-Sulfate -> D-glucuronate + H+ + Hesperetin 3-O-Sulfate  (cytosol)
   Genes: 1081887.3.2186_56.peg or 1081887.3.2187_56.peg

104. ibuprofen acyl glucuronide beta-glucuronidase (IBUPGLUC_GLCAASE)
   H2O + ibuprofen acyl glucuronide -> D-glucuronate + H+ + ibuprofen-S  (cytosol)
   Genes: 1081887.3.2186_56.peg or 1081887.3.2187_56.peg

105. Indomethacin Glucuronide beta-glucuronidase (IMN_GLC_GLCAASE)
   H2O + Indomethacin Glucuronide -> D-glucuronate + H+ + Indomethacin  (cytosol)
   Genes: 1081887.3.2186_56.peg or 1081887.3.2187_56.peg

106. Indanyl Glucuronide M1 beta-glucuronidase (INV_M1_GLCAASE)
   H2O + Indanyl Glucuronide M1 -> D-glucuronate + H+ + Indinavir  (cytosol)
   Genes: 1081887.3.2186_56.peg or 1081887.3.2187_56.peg

107. 5-aminosalicylic acid acetylation (ISNZDAc)
   Acetyl-CoA + Isoniazid <-> N-Acetylisoniazid + CoA  (cytosol)
   Genes: 1081887.3.2011_48.peg or 1081887.3.2012_48.peg

108. Isosorbide 5-Mononitrate 2-Beta-D-Glucuronide beta-glucuronidase (ISOSORBIDE_5MN_GLC_GLCAASE)
   H2O + Isosorbide 5-Mononitrate 2-Beta-D-Glucuronide -> D-glucuronate + Isosorbide 5-Mononitrate  (cytosol)
   Genes: 1081887.3.2186_56.peg or 1081887.3.2187_56.peg

109. Ketoprofen Glucuronide beta-glucuronidase (KPROFEN_GLC_GLCAASE)
   H2O + Ketoprofen Glucuronide -> D-glucuronate + H+ + Ketoprofen (2-(3-Benzoylphenyl)Propionic Acid)  (cytosol)
   Genes: 1081887.3.2186_56.peg or 1081887.3.2187_56.peg

110. Losartan-N1-glucuronide beta-glucuronidase (LSTN1GLUC_GLCAASE)
   H2O + Losartan-N1-glucuronide -> D-glucuronate + H+ + Losartan  (cytosol)
   Genes: 1081887.3.2186_56.peg or 1081887.3.2187_56.peg

111. Losartan-M4 (glucuronide derivative) beta-glucuronidase (LSTNM4_GLCAASE)
   H2O + Losartan-M4 (glucuronide derivative) -> D-glucuronate + H+ + Losartan-E3174/ losartan-M6  (cytosol)
   Genes: 1081887.3.2186_56.peg or 1081887.3.2187_56.peg

112. Losartan-N2-glucuronide / Losartan-M7 beta-glucuronidase (LSTNM7_GLCAASE)
   H2O + Losartan-N2-glucuronide / Losartan-M7 -> D-glucuronate + H+ + Losartan  (cytosol)
   Genes: 1081887.3.2186_56.peg or 1081887.3.2187_56.peg

113. Midazolam-glucuronide beta-glucuronidase (MDZGLC_GLCAASE)
   H2O + Midazolam-Glucuronide -> D-glucuronate + H+ + Midazolam  (cytosol)
   Genes: 1081887.3.2186_56.peg or 1081887.3.2187_56.peg

114. Midazolam Glucuronide beta-glucuronidase (MDZ_GLC_GLCAASE)
   H2O + Midazolam Glucuronide -> D-glucuronate + Midazolam  (cytosol)
   Genes: 1081887.3.2186_56.peg or 1081887.3.2187_56.peg

115. Misonidazole Glucuronide beta-glucuronidase (MISO_GLC_GLCAASE)
   H2O + Misonidazole Glucuronide -> D-glucuronate + Misonidazole  (cytosol)
   Genes: 1081887.3.2186_56.peg or 1081887.3.2187_56.peg

116. Morphine 3-Glucuronide beta-glucuronidase (MRPHN_3GLC_GLCAASE)
   H2O + Morphine 3-Glucuronide -> D-glucuronate + H+ + Morphine  (cytosol)
   Genes: 1081887.3.2186_56.peg or 1081887.3.2187_56.peg

117. Morphine 6-Glucuronide beta-glucuronidase (MRPHN_6GLC_GLCAASE)
   H2O + Morphine 6-Glucuronide -> D-glucuronate + H+ + Morphine  (cytosol)
   Genes: 1081887.3.2186_56.peg or 1081887.3.2187_56.peg

118. Metronidazole Beta-D-Glucuronide beta-glucuronidase (MTZ_GLC_GLCAASE)
   H2O + Metronidazole Beta-D-Glucuronide -> D-glucuronate + Metronidazole  (cytosol)
   Genes: 1081887.3.2186_56.peg or 1081887.3.2187_56.peg

119. Nisoldipine (M5) Glucuronide beta-glucuronidase (NSLDP_M5_GLC_GLCAASE)
   H2O + Nisoldipine (M5) Glucuronide -> D-glucuronate + H+ + Nisoldipine (M5)  (cytosol)
   Genes: 1081887.3.2186_56.peg or 1081887.3.2187_56.peg

120. Norverapamil Glucuronide beta-glucuronidase (NVERP_GLC_GLCAASE)
   H2O + H+ + Norverapamil Glucuronide -> D-glucuronate + Norverapamil  (cytosol)
   Genes: 1081887.3.2186_56.peg or 1081887.3.2187_56.peg

121. beta-glucuronidase reaction product export Norverapamil, periplasmatic (NVERPtepp)
   Norverapamil [cytosol] -> Norverapamil [periplasm]

122. Nitrazepam Microbiota nitroreduction, periplasmatic (NZP_NRepp)
   3 H+ [periplasm] + 3 NADPH [cytosol] + Nitrazepam, Benzalin, Neozepam [periplasm] <-> 7-Amino Nitrozepam [periplasm] + 2 H2O [periplasm] + 3 NADP+ [cytosol]

123. N-Hydroxylated Phenacetin Glucuronide beta-glucuronidase (N_OH_PHTN_GLC_GLCAASE)
   N-Hydroxylated Phenacetin Glucuronide + H2O -> N-Hydroxylated Phenacetin + D-glucuronate  (cytosol)
   Genes: 1081887.3.2186_56.peg or 1081887.3.2187_56.peg

124. O-Desmethylepigalantamine Glucuronide beta-glucuronidase (ODSM_EGLTMN_GLC_GLCAASE)
   H2O + O-Desmethylepigalantamine Glucuronide -> D-glucuronate + O-Desmethylepigalantamine  (cytosol)
   Genes: 1081887.3.2186_56.peg or 1081887.3.2187_56.peg

125. O-Desmethylgalantamine Glucuronide beta-glucuronidase (ODSM_GLTMN_GLC_GLCAASE)
   H2O + O-Desmethylgalantamine Glucuronide -> D-glucuronate + O-Desmethylgalantamine  (cytosol)
   Genes: 1081887.3.2186_56.peg or 1081887.3.2187_56.peg

126. Etravarine Monohydroxylated Glucuronide (M7) beta-glucuronidase (OH_ETR_GLC_GLCAASE)
   H2O + Etravarine Monohydroxylated Glucuronide (M7) -> D-glucuronate + H+ + Etravarine Monohydroxylated (M1, M2, M3)  (cytosol)
   Genes: 1081887.3.2186_56.peg or 1081887.3.2187_56.peg

127. Phenobarbital O-Glucuronide beta-glucuronidase (OH_PBL_GLC_GLCAASE)
   H2O + Phenobarbital O-Glucuronide -> D-glucuronate + P-Hydroxyphenobarbital  (cytosol)
   Genes: 1081887.3.2186_56.peg or 1081887.3.2187_56.peg

128. 3-(3-Hydroxyphenyl)Propionate Glucuronide beta-glucuronidase (PHPPA_GLC_GLCAASE)
   H2O + 3-(3-Hydroxyphenyl)Propionate Glucuronide -> D-glucuronate + p-hydroxyphenylpropionic acid  (cytosol)
   Genes: 1081887.3.2186_56.peg or 1081887.3.2187_56.peg

129. Phenacetin Glucuronide beta-glucuronidase (PHTN_GLC_GLCAASE)
   H2O + Phenacetin Glucuronide -> N-Hydroxylated Phenacetin + D-glucuronate  (cytosol)
   Genes: 1081887.3.2186_56.peg or 1081887.3.2187_56.peg

130. Probenecid Acyl Beta-D-Glucuronide beta-glucuronidase (PROB_GLC_GLCAASE)
   H2O + Probenecid Acyl Beta-D-Glucuronide -> D-glucuronate + H+ + Probenecid  (cytosol)
   Genes: 1081887.3.2186_56.peg or 1081887.3.2187_56.peg

131. Prontosil Glucuronide beta-glucuronidase (PRONT_GLC_GLCAASE)
   H2O + Prontosil Glucuronide -> D-glucuronate + Prontosil  (cytosol)
   Genes: 1081887.3.2186_56.peg or 1081887.3.2187_56.peg

132. Propranolol Glucuronide beta-glucuronidase (PROPL_GLC_GLCAASE)
   H2O + Propranolol Glucuronide -> D-glucuronate + Propranolol  (cytosol)
   Genes: 1081887.3.2186_56.peg or 1081887.3.2187_56.peg

133. Paroxetine Mii Glucuronide beta-glucuronidase (PRX_MII_GLC_GLCAASE)
   H2O + Paroxetine Mii Glucuronide -> D-glucuronate + H+ + Paroxetine Mii  (cytosol)
   Genes: 1081887.3.2186_56.peg or 1081887.3.2187_56.peg

134. Paroxetine Mi Glucuronide beta-glucuronidase (PRX_MI_GLC_GLCAASE)
   H2O + Paroxetine Mi Glucuronide -> D-glucuronate + H+ + Paroxetine Mi  (cytosol)
   Genes: 1081887.3.2186_56.peg or 1081887.3.2187_56.peg

135. pitavastatin-glucuronide beta-glucuronidase (PTVSTGLUC_GLCAASE)
   2 H2O + pitavastatin-glucuronide -> 2 D-glucuronate + 2 H+ + pitavastatin  (cytosol)
   Genes: 1081887.3.2186_56.peg or 1081887.3.2187_56.peg

136. pravastatin glucuronide beta-glucuronidase (PVSGLUC_GLCAASE)
   H2O + pravastatin glucuronide -> D-glucuronate + pravastatin  (cytosol)
   Genes: 1081887.3.2186_56.peg or 1081887.3.2187_56.peg

137. Lactam N-Glucuronide Of R406 beta-glucuronidase (R406_GLC_GLCAASE)
   H2O + Lactam N-Glucuronide Of R406 -> D-glucuronate + H+ + R406  (cytosol)
   Genes: 1081887.3.2186_56.peg or 1081887.3.2187_56.peg

138. Glucuronide R529 beta-glucuronidase (R529_GLC_GLCAASE)
   H2O + Glucuronide R529 -> D-glucuronate + H+ + R529  (cytosol)
   Genes: 1081887.3.2186_56.peg or 1081887.3.2187_56.peg

139. Regorafenib-glucuronide beta-glucuronidase (REGFNB_GLC_GLCAASE)
   H2O + regorafenib-N-ß-glucuronide -> D-glucuronate + H+ + Regorafenib  (cytosol)
   Genes: 1081887.3.2186_56.peg or 1081887.3.2187_56.peg

140. Repaglinide Acyl-Beta-D-Glucuronide beta-glucuronidase (REP_GLC_GLCAASE)
   H2O + Repaglinide Acyl-Beta-D-Glucuronide -> D-glucuronate + H+ + Repaglinide  (cytosol)
   Genes: 1081887.3.2186_56.peg or 1081887.3.2187_56.peg

141. SKF 104557 Carbamyl Glucuronide beta-glucuronidase (RPN_104557_CB_GLC_GLCAASE)
   H2O + SKF 104557 Carbamyl Glucuronide -> CO2 + D-glucuronate + H+ + SKF 104557 (N-Despropyl Ropinirole)  (cytosol)
   Genes: 1081887.3.2186_56.peg or 1081887.3.2187_56.peg

142. SKF 96990 Glucuronide beta-glucuronidase (RPN_96990_GLC_GLCAASE)
   H2O + SKF 96990 Glucuronide -> D-glucuronate + SKF 96990  (cytosol)
   Genes: 1081887.3.2186_56.peg or 1081887.3.2187_56.peg

143. SKF 89124 Glucuronide beta-glucuronidase (RPN_OH_GLC_GLCAASE)
   H2O + SKF 89124 Glucuronide -> D-glucuronate + Hydroxy Ropinirole  (cytosol)
   Genes: 1081887.3.2186_56.peg or 1081887.3.2187_56.peg

144. rosuvastatin-glucuronide beta-glucuronidase (RSVGLUC_GLCAASE)
   2 H2O + rosuvastatin-glucuronide -> 2 D-glucuronate + 2 H+ + rosuvastatin  (cytosol)
   Genes: 1081887.3.2186_56.peg or 1081887.3.2187_56.peg

145. R-6-Hydroxywarfarin Glucuronate beta-glucuronidase (R_6OH_WARF_GLC_GLCAASE)
   R-6-Hydroxywarfarin Glucuronate + H2O -> R-6-Hydroxywarfarin + D-glucuronate + 2 H+  (cytosol)
   Genes: 1081887.3.2186_56.peg or 1081887.3.2187_56.peg

146. R-7-Hydroxy Warfarin Glucuronate beta-glucuronidase (R_7OH_WARF_GLC_GLCAASE)
   R-7-Hydroxy Warfarin Glucuronate + H2O -> R-7-Hydroxywarfarin + D-glucuronate + 2 H+  (cytosol)
   Genes: 1081887.3.2186_56.peg or 1081887.3.2187_56.peg

147. R-8-Hydroxywarfarin Glucuronate beta-glucuronidase (R_8OH_WARF_GLC_GLCAASE)
   R-8-Hydroxywarfarin Glucuronate + H2O -> R-8-Hydroxywarfarin + D-glucuronate + 2 H+  (cytosol)
   Genes: 1081887.3.2186_56.peg or 1081887.3.2187_56.peg

148. SCH 488128 beta-glucuronidase (SCH_488128_GLCAASE)
   H2O + SCH 488128 -> Ezetimibe + D-glucuronate  (cytosol)
   Genes: 1081887.3.2186_56.peg or 1081887.3.2187_56.peg

149. SCH 57871 Glucuronide beta-glucuronidase (SCH_57871_GLC_GLCAASE)
   H2O + SCH 57871 Glucuronide -> D-glucuronate + SCH 57871  (cytosol)
   Genes: 1081887.3.2186_56.peg or 1081887.3.2187_56.peg

150. Selenate reductase (2-demethylmenaquinone), periplasmatic (SELRdmqpp)
   2-Demethylmenaquinol 8 [cytosol] + selenate [periplasm] -> 2-Demethylmenaquinone 8 [cytosol] + H2O [periplasm] + selenite [periplasm]

151. Selenate reductase (Menaquinol), periplasmatic (SELRmqpp)
   Menaquinol 8 [cytosol] + selenate [periplasm] -> H2O [periplasm] + Menaquinone 8 [cytosol] + selenite [periplasm]

152. Nw 1689 Acyl Glucuronide beta-glucuronidase (SFND_1689_GLC_GLCAASE)
   H2O + Nw 1689 Acyl Glucuronide -> D-glucuronate + H+ + Nw 1689 (N-Dealkylated Safinamide)  (cytosol)
   Genes: 1081887.3.2186_56.peg or 1081887.3.2187_56.peg

153. Sulfathiazole Glucuronide beta-glucuronidase (SFTZ_GLC_GLCAASE)
   H2O + Sulfathiazole Glucuronide -> D-glucuronate + Sulfathiazole  (cytosol)
   Genes: 1081887.3.2186_56.peg or 1081887.3.2187_56.peg

154. simvastatin-acyl-glucuronide beta-glucuronidase (SIMVGLUC_GLCAASE)
   H2O + simvastatin-acyl-glucuronide -> D-glucuronate + H+ + simvastatin dihydroxy acid form  (cytosol)
   Genes: 1081887.3.2186_56.peg or 1081887.3.2187_56.peg

155. 2-Sulfamoylacetylphenol Glucuronide beta-glucuronidase (SMAP_GLC_GLCAASE)
   H2O + 2-Sulfamoylacetylphenol Glucuronide -> D-glucuronate + H+ + 2-Sulfamoylacetylphenol  (cytosol)
   Genes: 1081887.3.2186_56.peg or 1081887.3.2187_56.peg

156. SN38 glucuronide beta-glucuronidase (SN38G_GLCAASE)
   H2O + SN38 glucuronide -> D-glucuronate + H+ + SN-38  (cytosol)
   Genes: 1081887.3.2186_56.peg or 1081887.3.2187_56.peg

157. Sulfinpyrazone Glucuronide beta-glucuronidase (SPZ_GLC_GLCAASE)
   H2O + Sulfinpyrazone Glucuronide -> D-glucuronate + Sulfinpyrazone  (cytosol)
   Genes: 1081887.3.2186_56.peg or 1081887.3.2187_56.peg

158. Sulfinpyrazone Sulfone Glucuronide beta-glucuronidase (SPZ_SFN_GLC_GLCAASE)
   H2O + Sulfinpyrazone Sulfone Glucuronide -> D-glucuronate + Sulfinpyrazone Sulfone  (cytosol)
   Genes: 1081887.3.2186_56.peg or 1081887.3.2187_56.peg

159. Sitagliptin M3 (Ether Glucuronide Conjugate Of A Hydroxylated Derivative) beta-glucuronidase (STG_M3_GLCAASE)
   H2O + Sitagliptin M3 (Ether Glucuronide Conjugate Of A Hydroxylated Derivative) -> D-glucuronate + Sitagliptin  (cytosol)
   Genes: 1081887.3.2186_56.peg or 1081887.3.2187_56.peg

160. Sitagliptin M4 (N-Carbomyl Glucuronide Conjugate) beta-glucuronidase (STG_M4_GLCAASE)
   H2O + H+ + Sitagliptin M4 (N-Carbomyl Glucuronide Conjugate) -> CO2 + D-glucuronate + Sitagliptin  (cytosol)
   Genes: 1081887.3.2186_56.peg or 1081887.3.2187_56.peg

161. S-4-Hydroxywarfarin Glucuronate beta-glucuronidase (S_4OH_WARF_GLC_GLCAASE)
   S-4-Hydroxywarfarin Glucuronate + H2O -> S-4-Hydroxywarfarin + D-glucuronate + 2 H+  (cytosol)
   Genes: 1081887.3.2186_56.peg or 1081887.3.2187_56.peg

162. S-6-Hydroxywarfarin Glucuronate beta-glucuronidase (S_6OH_WARF_GLC_GLCAASE)
   S-6-Hydroxywarfarin Glucuronate + H2O -> S-6-Hydroxywarfarin + D-glucuronate + 2 H+  (cytosol)
   Genes: 1081887.3.2186_56.peg or 1081887.3.2187_56.peg

163. N-(2-Methyl-3-Chlorophenyl)-Anthranilic Acid beta-glucuronidase (TAT_GLCAASE)
   H2O + N-(2-Methyl-3-Chlorophenyl)-Anthranilic Acid -> D-glucuronate + H+ + Tolfenamic Acid  (cytosol)
   Genes: 1081887.3.2186_56.peg or 1081887.3.2187_56.peg

164. Troglitazone Glucuronide beta-glucuronidase (TGZ_GLC_GLCAASE)
   H2O + Troglitazone Glucuronide -> D-glucuronate + Troglitazone  (cytosol)
   Genes: 1081887.3.2186_56.peg or 1081887.3.2187_56.peg

165. NAD(P) transhydrogenase, periplasmatic (THD2pp), EC 1.6.1.1
   2 H+ [periplasm] + NADH [cytosol] + NADP+ [cytosol] -> 2 H+ [cytosol] + NAD+ [cytosol] + NADPH [cytosol]

166. N-(2-Hydroxymethyl-3-Chlorophenyl)-Anthranilic Acid beta-glucuronidase (TLF_A_M1_GLCAASE)
   H2O + N-(2-Hydroxymethyl-3-Chlorophenyl)-Anthranilic Acid -> D-glucuronate + H+ + Tolfenamic Acid 2  (cytosol)
   Genes: 1081887.3.2186_56.peg or 1081887.3.2187_56.peg

167. N-(2-Hydroxymethyl-3-Chloro-4-Hydroxyphenyl)-Anthranilic Acid beta-glucuronidase (TLF_A_M2_GLCAASE)
   H2O + N-(2-Hydroxymethyl-3-Chloro-4-Hydroxyphenyl)-Anthranilic Acid -> D-glucuronate + H+ + Tolfenamic Acid 2A  (cytosol)
   Genes: 1081887.3.2186_56.peg or 1081887.3.2187_56.peg

168. N-(2-Formyl-3-Chlorophenyl) Anthranilic Acid beta-glucuronidase (TLF_A_M3_GLCAASE)
   H2O + N-(2-Formyl-3-Chlorophenyl) Anthranilic Acid -> D-glucuronate + H+ + Tolfenamic Acid 3  (cytosol)
   Genes: 1081887.3.2186_56.peg or 1081887.3.2187_56.peg

169. Tolfenamic Acid M4A beta-glucuronidase (TLF_A_M4A_GLCAASE)
   H2O + Tolfenamic Acid M4A -> D-glucuronate + H+ + Tolfenamic Acid 1A  (cytosol)
   Genes: 1081887.3.2186_56.peg or 1081887.3.2187_56.peg

170. N-(2-Methyl-3- Chloro-4-Hydroxyphenyl)-Anthranilic Acid beta-glucuronidase (TLF_A_M4_GLCAASE)
   H2O + N-(2-Methyl-3- Chloro-4-Hydroxyphenyl)-Anthranilic Acid -> D-glucuronate + H+ + Tolfenamic Acid 1A  (cytosol)
   Genes: 1081887.3.2186_56.peg or 1081887.3.2187_56.peg

171. Tolfenamic Acid M5A beta-glucuronidase (TLF_A_M5A_GLCAASE)
   H2O + Tolfenamic Acid M5A -> D-glucuronate + Tolfenamic Acid 1B  (cytosol)
   Genes: 1081887.3.2186_56.peg or 1081887.3.2187_56.peg

172. Tolfenamic Acid M5B beta-glucuronidase (TLF_A_M5B_GLCAASE)
   H2O + Tolfenamic Acid M5B -> D-glucuronate + N-(2-Methyl-3-Chloro-5-Hydroxyphenyl)-Anthranilic Acid  (cytosol)
   Genes: 1081887.3.2186_56.peg or 1081887.3.2187_56.peg

173. N-(2-Methyl-3-Chloro-5-Hydroxyphenyl)-Anthranilic Acid beta-glucuronidase (TLF_A_M5_GLCAASE)
   H2O + N-(2-Methyl-3-Chloro-5-Hydroxyphenyl)-Anthranilic Acid -> D-glucuronate + H+ + Tolfenamic Acid 1B  (cytosol)
   Genes: 1081887.3.2186_56.peg or 1081887.3.2187_56.peg

174. N-(2-Carboxy-3-Chlorophenyl)-Anthranilic Acid beta-glucuronidase (TLF_A_M6_GLCAASE)
   H2O + N-(2-Carboxy-3-Chlorophenyl)-Anthranilic Acid -> D-glucuronate + H+ + Tolfenamic Acid 4  (cytosol)
   Genes: 1081887.3.2186_56.peg or 1081887.3.2187_56.peg

175. N-(2-Methyl-3-Chloro-4-Metoxyphenyl)-Anthranilic Acid beta-glucuronidase (TLF_A_M9_GLCAASE)
   H2O + N-(2-Methyl-3-Chloro-4-Metoxyphenyl)-Anthranilic Acid -> D-glucuronate + H+ + Tolfenamic Acid 1X  (cytosol)
   Genes: 1081887.3.2186_56.peg or 1081887.3.2187_56.peg

176. Telmisartan Glucuronide beta-glucuronidase (TLMS_GLC_GLCAASE)
   H2O + Telmisartan Glucuronide -> D-glucuronate + H+ + Telmisartan  (cytosol)
   Genes: 1081887.3.2186_56.peg or 1081887.3.2187_56.peg

177. Tolcapone N-Acetyl Amino Glucuronide beta-glucuronidase (TOLCP_AC_GLC_GLCAASE)
   H2O + Tolcapone N-Acetyl Amino Glucuronide -> D-glucuronate + Tolcapone N-Acetyl Amino Metabolite  (cytosol)
   Genes: 1081887.3.2186_56.peg or 1081887.3.2187_56.peg

178. Tolcapone Amine Glucuronide beta-glucuronidase (TOLCP_AM_GLC_GLCAASE)
   H2O + Tolcapone Amine Glucuronide -> D-glucuronate + Tolcapone Amine Derivative  (cytosol)
   Genes: 1081887.3.2186_56.peg or 1081887.3.2187_56.peg

179. Tolcapone 3-Beta-D-Glucuronide beta-glucuronidase (TOLCP_GLC_GLCAASE)
   H2O + Tolcapone 3-Beta-D-Glucuronide -> D-glucuronate + Tolcapone  (cytosol)
   Genes: 1081887.3.2186_56.peg or 1081887.3.2187_56.peg

180. Tempol 1-O-Glucuronide And 4-O-Glucoside beta-glucuronidase (TPNO_1GLC_4G_GLCAASE)
   H2O + Tempol 1-O-Glucuronide And 4-O-Glucoside -> D-glucuronate + H+ + Tempol 4-O-Glucoside  (cytosol)
   Genes: 1081887.3.2186_56.peg or 1081887.3.2187_56.peg

181. Tempol 4-O-Glucuronide beta-glucuronidase (TPNO_4GLC_GLCAASE)
   H2O + Tempol 4-O-Glucuronide -> D-glucuronate + H+ + Tempol Hydroxylamine  (cytosol)
   Genes: 1081887.3.2186_56.peg or 1081887.3.2187_56.peg

182. thiomethyl-sulphoxide-acetaminophen-glucuronide beta-glucuronidase (TSACMGLUC_GLCAASE)
   H2O + thiomethyl-sulphoxide-acetaminophen-glucuronide -> D-glucuronate + thiomethyl-sulphoxide-conjugate-acetaminophen  (cytosol)
   Genes: 1081887.3.2186_56.peg or 1081887.3.2187_56.peg

183. Eltrombopag M3 (Glucuronide Conjugate) beta-glucuronidase (ELTR_M3_GLCAASE)
   2 S-Adenosyl-L-homocysteine + Eltrombopag M3 (Glucuronide Conjugate) + 4 H+ + 2 NADH -> 2 S-Adenosyl-L-methionine + D-glucuronate + 2 NAD+ + Sb-611855 (Intermediate Of M3)  (cytosol)
   Genes: 1081887.3.2186_56.peg or 1081887.3.2187_56.peg

184. glucuronide-conjugate of 3-methoxy-acetaminophen beta-glucuronidase (GLC3MEACP_GLCAASE)
   S-Adenosyl-L-methionine + glucuronide-conjugate of 3-methoxy-acetaminophen + H2O -> 3-methoxy-acetaminophen + S-Adenosyl-L-homocysteine + D-glucuronate + H+  (cytosol)
   Genes: 1081887.3.2186_56.peg or 1081887.3.2187_56.peg